One subsystem of bin29.mdl (vicru93/Community-scale-metabolic-modelling-in-AD), a genome-scale metabolic model of an organism or community that the file does not name: 12 reactions and 20 genes.
The model file names no subsystems; reactions are grouped by the subsystem or pathway that their identifiers have in BiGG, VMH, KEGG or MetaCyc, so a group may be only a fragment of its pathway.

1. 5-Amino-2-oxopentanoate:2-oxoglutarate aminotransferase, EC 2.6.1.9
   2-Oxoglutarate + L-histidinol-phosphate <=> L-Glutamate + imidazole acetol-phosphate  (cytosol)
   Genes: bin29_SPAdes_re-assembly_contigs.fa_assembly.RAST.CDS.1305 and bin29_SPAdes_re-assembly_contigs.fa_assembly.RAST.CDS.1305_mRNA
   Rhea 23747; KEGG R03243; MetaNetX MNXR95852

2. 5-Formiminotetrahydrofolate:L-glutamate N-formiminotransferase, EC 2.1.2.5
   L-Glutamate + 5-Formiminotetrahydrofolate <=> Tetrahydrofolate + N-Formimino-L-glutamate  (cytosol)
   Genes: (bin29_SPAdes_re-assembly_contigs.fa_assembly.RAST.CDS.1704 and bin29_SPAdes_re-assembly_contigs.fa_assembly.RAST.CDS.1953) or (bin29_SPAdes_re-assembly_contigs.fa_assembly.RAST.CDS.1704 and bin29_SPAdes_re-assembly_contigs.fa_assembly.RAST.CDS.1953)
   Rhea 15100; KEGG R02287; MetaNetX MNXR139093

3. 1-(5-phospho-D-ribosyl)-ATP:diphosphate phospho-alpha-D-ribosyl-transferase, EC 2.4.2.17
   ATP + PRPP => PPi + H+ + Phosphoribosyl-ATP  (cytosol)
   Genes: bin29_SPAdes_re-assembly_contigs.fa_assembly.RAST.CDS.1303
   Rhea 18476; KEGG R01071; MetaNetX MNXR96132, MNXR139023

4. Phosphoribosyl-ATP pyrophosphohydrolase, EC 3.6.1.31
   H2O + Phosphoribosyl-ATP => PPi + 2 H+ + Phosphoribosyl-AMP  (cytosol)
   Genes: bin29_SPAdes_re-assembly_contigs.fa_assembly.RAST.CDS.1310
   Rhea 22831, 22829; KEGG R04035; MetaNetX MNXR103155, MNXR139237

5. 1-(5-phospho-D-ribosyl)-AMP 1,6-hydrolase, EC 3.5.4.19
   H2O + Phosphoribosyl-AMP <=> phosphoribosylformiminoaicar-phosphate  (cytosol)
   Genes: bin29_SPAdes_re-assembly_contigs.fa_assembly.RAST.CDS.1310
   Rhea 20052, 20050; KEGG R04037; MetaNetX MNXR103154

6. N-(5'-Phospho-D-ribosylformimino)-5-amino-1- (5''-phospho-D-ribosyl)-4-imidazolecarboxamide ketol-isomerase, EC 5.3.1.16
   H+ + phosphoribosylformiminoaicar-phosphate <=> phosphoribulosylformimino-AICAR-phosphate  (cytosol)
   Genes: bin29_SPAdes_re-assembly_contigs.fa_assembly.RAST.CDS.1308 and bin29_SPAdes_re-assembly_contigs.fa_assembly.RAST.CDS.1308_mRNA
   Rhea 15470, 15472; KEGG R04640; MetaNetX MNXR103169

7. Imidazole-glycerol-3-phosphate synthase, EC 4.1.3.-, 4.3.2.10, 2.4.2.-
   L-Glutamine + phosphoribulosylformimino-AICAR-phosphate => L-Glutamate + 2 H+ + D-erythro-imidazol-glycerol-phosphate + AICAR  (cytosol)
   Genes: bin29_SPAdes_re-assembly_contigs.fa_assembly.RAST.CDS.1309 and bin29_SPAdes_re-assembly_contigs.fa_assembly.RAST.CDS.1307 and bin29_SPAdes_re-assembly_contigs.fa_assembly.RAST.CDS.1309_mRNA and bin29_SPAdes_re-assembly_contigs.fa_assembly.RAST.CDS.1307_mRNA
   Rhea 24795, 24796; KEGG R04558; MetaNetX MNXR100811

8. D-erythro-1-(Imidazol-4-yl)glycerol 3-phosphate hydro-lyase, EC 4.2.1.19
   D-erythro-imidazol-glycerol-phosphate => H2O + imidazole acetol-phosphate  (cytosol)
   Genes: bin29_SPAdes_re-assembly_contigs.fa_assembly.RAST.CDS.1306 and bin29_SPAdes_re-assembly_contigs.fa_assembly.RAST.CDS.1306_mRNA
   Rhea 11041, 11043; KEGG R03457; MetaNetX MNXR100813

9. L-Histidinol-phosphate phosphohydrolase, EC 3.1.3.15
   H2O + L-histidinol-phosphate => Phosphate + L-Histidinol  (cytosol)
   Genes: bin29_SPAdes_re-assembly_contigs.fa_assembly.RAST.CDS.1248 and bin29_SPAdes_re-assembly_contigs.fa_assembly.RAST.CDS.1248_mRNA
   Rhea 14468, 14466; KEGG R03013; MetaNetX MNXR100642

10. L-Histidinol:NAD+ oxidoreductase, EC 1.1.1.23
   NAD + L-Histidinol <=> NADH + H+ + L-Histidinal  (cytosol)
   Genes: bin29_SPAdes_re-assembly_contigs.fa_assembly.RAST.CDS.1304_mRNA and bin29_SPAdes_re-assembly_contigs.fa_assembly.RAST.CDS.1304
   Rhea 33802, 33800; KEGG R03012; MetaNetX MNXR107887

11. L-Histidinal:NAD+ oxidoreductase, EC 1.1.1.23
   H2O + NAD + L-Histidinal => NADH + 2 H+ + L-Histidine  (cytosol)
   Genes: bin29_SPAdes_re-assembly_contigs.fa_assembly.RAST.CDS.1304_mRNA and bin29_SPAdes_re-assembly_contigs.fa_assembly.RAST.CDS.1304
   Rhea 33806, 33804; KEGG R01163; MetaNetX MNXR106847

12. Imidazole acetaldehyde:NAD+ oxidoreductase, EC 1.2.1.3
   H2O + NAD + Imidazole acetaldehyde => NADH + 2 H+ + 4-Imidazoleacetate  (cytosol)
   Genes: bin29_SPAdes_re-assembly_contigs.fa_assembly.RAST.CDS.971_mRNA and bin29_SPAdes_re-assembly_contigs.fa_assembly.RAST.CDS.971
   Rhea 31060, 31062; KEGG R04065; MetaNetX MNXR95745

Subsystem: Histidine metabolism